A KEGG organism pathway
Organism: Hyphomicrobium sp. 1Nfss2.1 (Prokaryotes > Bacteria > Alphaproteobacteria > Hyphomicrobium)
Genes are placed on KEGG's reference pathway by orthology. The organism may not use every step.
Only part of this genome's gene assignments is listed here.

[Reactions]
- Lactoyl-CoA => (S)-Lactate. Lactoyl-CoA + Acetate <=> (S)-Lactate + Acetyl-CoA (R05508, EC 2.8.3.1). Catalysed by propionate CoA-transferase: HNF_0869.
- Acrylamide => Acrylic acid. Acrylic acid + Ammonia <=> Acrylamide + H2O (R05551, EC 3.5.1.4). Catalysed by amidase: HNF_4163.
- 3-Vinylcatechol => 2-Hydroxy-6-oxoocta-2,4,7-trienoate. 3-Vinylcatechol + Oxygen <=> 2-Hydroxy-6-oxoocta-2,4,7-trienoate (R05404, EC 1.13.11.2). Catalysed by catechol 2,3-dioxygenase: HNF_2707.
- 2-Phenylacetamide => Phenylacetic acid. 2-Phenylacetamide + H2O <=> Phenylacetic acid + Ammonia (R02540, EC 3.5.1.4). Catalysed by amidase: HNF_4163.

Name of this pathway: Styrene degradation - Hyphomicrobium sp. 1Nfss2.1
KEGG pathway hyph00643
Class: Metabolism > Xenobiotics biodegradation and metabolism
